Oxidative Phosphorylation in Streptococcus gordonii str Challis substr CH1
Subsystem of EMBL GEMs Streptococcus gordonii str Challis substr CH1, a genome-scale metabolic model of Streptococcus gordonii str Challis substr CH1. It holds 9 reactions and 7 genes.
The model file names no subsystems; reactions are grouped by the subsystem or pathway that their identifiers have in BiGG, VMH, KEGG or MetaCyc, so a group may be only a fragment of its pathway.

reaction | equation | compartment | EC | gene rule | PMID
CA2abc: Calcium transport via ABC system | ATP [cytosol] + H2O [cytosol] + Calcium [extracellular space] => ADP [cytosol] + Calcium [cytosol] + H+ [cytosol] + Phosphate [cytosol] | several | 3.6.3.8 | WP_012130681.1 | -
G3PD5: Glycerol-3-phosphate dehydrogenase (ubiquinone-8) | Glycerol 3-phosphate + Ubiquinone-8 => Dihydroxyacetone phosphate + Ubiquinol-8 | cytosol | - | WP_012000111.1 | -
G3PD6: Glycerol-3-phosphate dehydrogenase (menaquinone-8) | Glycerol 3-phosphate + Menaquinone 8 => Dihydroxyacetone phosphate + Menaquinol 8 | cytosol | - | WP_012000111.1 | -
NADPHQR2: NADPH Quinone Reductase (Ubiquinone-8) | H+ + NADPH + Ubiquinone-8 => NADP+ + Ubiquinol-8 | cytosol | - | WP_011999803.1 | -
POX: Pyruvate oxidase | H2O + Pyruvate + Ubiquinone-8 => Acetate + CO2 + Ubiquinol-8 | cytosol | - | WP_000191810.1 | -
QRr | H+ + NADPH + Ubiquinone => NADP+ + Ubiquinol | cytosol | - | WP_012000297.1 | -
TRDR: Thioredoxin reductase (NADPH) | H+ + NADPH + Oxidized thioredoxin => NADP+ + Reduced thioredoxin | cytosol | 1.8.1.9 | WP_012000077.1 or WP_012000675.1 | -
DMSOR2e: Dimethyl sulfoxide reductase (Demethylmenaquinol 8) | 2-Demethylmenaquinol 8 [cytosol] + Dimethyl sulfoxide [extracellular space] => 2-Demethylmenaquinone 8 [cytosol] + Dimethyl sulfide [extracellular space] + H2O [extracellular space] | several | - | - | -
G3PD7: Glycerol-3-phosphate dehydrogenase (demethylmenaquinone-8) | 2-Demethylmenaquinone 8 + Glycerol 3-phosphate => 2-Demethylmenaquinol 8 + Dihydroxyacetone phosphate | cytosol | 1.1.99.5 | WP_012000111.1 | -